# Biosynthesis of secondary metabolites - Aeromicrobium erythreum (part 2 of 3)
KEGG pathway aer01110
Organism: Aeromicrobium erythreum (Prokaryotes > Bacteria > Actinomycetota > Aeromicrobium)
Genes are placed on KEGG's reference pathway by orthology. The organism may not use every step.

## Pantothenate biosynthesis, valine/L-aspartate => pantothenate (module M00119, partly present)
(4) New starting compound: L-Aspartate <=> beta-Alanine. L-Aspartate <=> beta-Alanine + CO2 (R00489, EC 4.1.1.11). Catalysed by aspartate 1-decarboxylase: AERYTH_02895.
(5) (R)-Pantoate + beta-Alanine <=> Pantothenate. ATP + (R)-Pantoate + beta-Alanine <=> AMP + Diphosphate + Pantothenate (R02473, EC 6.3.2.1). Catalysed by pantoate--beta-alanine ligase: AERYTH_02890.

## dTDP-L-mycarose biosynthesis (module M00798, partly present)
(1) dTDP-4-oxo-6-deoxy-D-glucose <=> dTDP-3,4-dioxo-2,6-dideoxy-D-glucose. dTDP-4-oxo-6-deoxy-D-glucose <=> dTDP-3,4-dioxo-2,6-dideoxy-D-glucose + H2O (R05518, EC 4.2.1.159). Catalysed by dTDP-4-dehydro-6-deoxy-alpha-D-glucopyranose 2,3-dehydratase: AERYTH_15845.
(2) dTDP-3,4-dioxo-2,6-dideoxy-D-glucose <=> dTDP-4-oxo-2,6-dideoxy-D-allose. dTDP-3,4-dioxo-2,6-dideoxy-D-glucose + NADPH + H+ <=> dTDP-4-oxo-2,6-dideoxy-D-allose + NADP+ (R11051, EC 1.1.1.-). Catalysed by NDP-hexose C3-ketoreductase / dTDP-4-oxo-2-deoxy-alpha-D-pentos-2-ene 2,3-reductase: AERYTH_15895.
(3) dTDP-4-oxo-2,6-dideoxy-D-allose <=> dTDP-3-methyl-4-oxo-2,6-dideoxy-D-glucose. S-Adenosyl-L-methionine + dTDP-4-oxo-2,6-dideoxy-D-allose <=> S-Adenosyl-L-homocysteine + dTDP-3-methyl-4-oxo-2,6-dideoxy-D-glucose (R08933, EC 2.1.1.-). Catalysed by NDP-4-keto-2,6-dideoxyhexose 3-C-methyltransferase: AERYTH_15875.
(4) dTDP-3-methyl-4-oxo-2,6-dideoxy-D-glucose <=> dTDP-3-methyl-4-oxo-2,6-dideoxy-L-allose (R08934, EC 5.1.3.-). Catalysed by 5-epimerase: AERYTH_15830.
(5) dTDP-3-methyl-4-oxo-2,6-dideoxy-L-allose <=> dTDP-L-mycarose. Reaction R06436. No gene is listed for this step.

## Phenylalanine biosynthesis, chorismate => phenylpyruvate => phenylalanine (module M00024, partly present)
(1) Chorismate <=> Prephenate (R01715, EC 5.4.99.5). Catalysed by chorismate mutase: AERYTH_13905.
(2) Prephenate <=> Phenylpyruvate. Prephenate <=> Phenylpyruvate + H2O + CO2 (R01373, EC 4.2.1.51). Catalysed by prephenate dehydratase: AERYTH_04000.
(3) Phenylpyruvate <=> L-Phenylalanine. L-Phenylalanine + 2-Oxoglutarate <=> Phenylpyruvate + L-Glutamate (R00694, EC 2.6.1.9). Catalysed by histidinol-phosphate aminotransferase: AERYTH_00515, AERYTH_10440.

## C10-C20 isoprenoid biosynthesis, bacteria (module M00364, partly present)
(1) Dimethylallyl diphosphate + Isopentenyl diphosphate <=> Geranyl diphosphate. Dimethylallyl diphosphate + Isopentenyl diphosphate <=> Diphosphate + Geranyl diphosphate (R01658, EC 2.5.1.1). Catalysed by geranylgeranyl diphosphate synthase, type I: AERYTH_10625, AERYTH_16540.
(2) Geranyl diphosphate + Isopentenyl diphosphate <=> trans,trans-Farnesyl diphosphate. Geranyl diphosphate + Isopentenyl diphosphate <=> Diphosphate + trans,trans-Farnesyl diphosphate (R02003, EC 2.5.1.10). Catalysed by geranylgeranyl diphosphate synthase, type I: AERYTH_10625, AERYTH_16540.
(3) trans,trans-Farnesyl diphosphate + Isopentenyl diphosphate <=> Geranylgeranyl diphosphate. trans,trans-Farnesyl diphosphate + Isopentenyl diphosphate <=> Diphosphate + Geranylgeranyl diphosphate (R02061, EC 2.5.1.29). Catalysed by geranylgeranyl diphosphate synthase, type I: AERYTH_10625, AERYTH_16540.

## Trehalose biosynthesis, D-glucose-1P => trehalose (module M00565, partly present)
(1) D-Glucose 1-phosphate <=> ADP-glucose. Reaction R00948. No gene is listed for this step.
(2) ADP-glucose <=> Amylose. Reaction R02421. No gene is listed for this step.
(3) Amylose <=> Starch. Reaction R02110. No gene is listed for this step.
(4) Starch <=> Maltodextrin. Starch + n H2O <=> (n+1) Maltodextrin (R11261, EC 3.2.1.68). Catalysed by isoamylase: AERYTH_16140, AERYTH_16165.
(5) Maltodextrin <=> 1-alpha-D-[(1->4)-alpha-D-Glucosyl](n-1)-alpha-D-glucopyranoside (R01824, EC 5.4.99.15). Catalysed by (1->4)-alpha-D-glucan 1-alpha-D-glucosylmutase: AERYTH_16145.
(6) 1-alpha-D-[(1->4)-alpha-D-Glucosyl](n-1)-alpha-D-glucopyranoside <=> alpha,alpha-Trehalose. 1-alpha-D-[(1->4)-alpha-D-Glucosyl](n-1)-alpha-D-glucopyranoside + H2O <=> alpha,alpha-Trehalose + Maltodextrin (R11256, EC 3.2.1.141). Catalysed by maltooligosyltrehalose trehalohydrolase: AERYTH_16155.

## dTDP-D-desosamine biosynthesis (module M00797, partly present)
(1) dTDP-4-oxo-6-deoxy-D-glucose <=> dTDP-4-amino-4,6-dideoxy-D-glucose. dTDP-4-amino-4,6-dideoxy-D-glucose + 2-Oxoglutarate <=> dTDP-4-oxo-6-deoxy-D-glucose + L-Glutamate (R02773, EC 2.6.1.33). Catalysed by dTDP-4-amino-4,6-dideoxy-D-glucose transaminase: AERYTH_15840.
(2) dTDP-4-amino-4,6-dideoxy-D-glucose <=> dTDP-3-oxo-4,6-dideoxy-D-glucose. dTDP-4-amino-4,6-dideoxy-D-glucose + S-Adenosyl-L-methionine + Reduced acceptor <=> dTDP-3-oxo-4,6-dideoxy-D-glucose + Ammonia + L-Methionine + 5'-Deoxyadenosine + Acceptor (R08583, EC 4.3.1.30). Catalysed by dTDP-4-amino-4,6-dideoxy-D-glucose ammonia-lyase: AERYTH_15835.
(3) dTDP-3-oxo-4,6-dideoxy-D-glucose <=> dTDP-3-amino-3,4,6-trideoxy-D-glucose. Reaction R06426. No gene is listed for this step.
(4) dTDP-3-amino-3,4,6-trideoxy-D-glucose <=> dTDP-D-desosamine. dTDP-3-amino-3,4,6-trideoxy-D-glucose + 2 S-Adenosyl-L-methionine <=> dTDP-D-desosamine + 2 S-Adenosyl-L-homocysteine (R06427, EC 2.1.1.234). Catalysed by dTDP-3-amino-3,4,6-trideoxy-alpha-D-glucopyranose N,N-dimethyltransferase: AERYTH_15940.

## dTDP-L-Rha biosynthesis, Glc-1P => dTDP-L-Rha (module M00793, partly present)
(1) D-Glucose 1-phosphate <=> dTDP-glucose. dTTP + D-Glucose 1-phosphate <=> Diphosphate + dTDP-glucose (R02328, EC 2.7.7.24). Catalysed by glucose-1-phosphate thymidylyltransferase: AERYTH_15705, AERYTH_15820.
(2) dTDP-glucose <=> dTDP-4-oxo-6-deoxy-D-glucose. dTDP-glucose <=> dTDP-4-oxo-6-deoxy-D-glucose + H2O (R06513, EC 4.2.1.46). Catalysed by dTDP-glucose 4,6-dehydratase: AERYTH_11765.
(3) dTDP-4-oxo-6-deoxy-D-glucose <=> dTDP-4-dehydro-beta-L-rhamnose (R06514, EC 5.1.3.13). Catalysed by dTDP-4-dehydrorhamnose 3,5-epimerase: AERYTH_15660.
(4) dTDP-4-dehydro-beta-L-rhamnose <=> dTDP-L-rhamnose. Reaction R02777. No gene is listed for this step.

## Zeaxanthin biosynthesis, lycopene => beta-carotene => zeaxanthin (module M01045, partly present)
(1) Lycopene <=> gamma-Carotene (R05341, EC 5.5.1.19). Catalysed by lycopene beta-cyclase: AERYTH_16550.
(2) gamma-Carotene <=> beta-Carotene (R03824, EC 5.5.1.19). Catalysed by lycopene beta-cyclase: AERYTH_16550.
(3) beta-Carotene <=> beta-Cryptoxanthin. Reaction R07558. No gene is listed for this step.
(4) beta-Cryptoxanthin <=> Zeaxanthin. Reaction R07559. No gene is listed for this step.

## Further reactions
- OPC8-CoA <=> trans-2-Enoyl-OPC8-CoA. OPC8-CoA + FAD <=> trans-2-Enoyl-OPC8-CoA + FADH2 (R07888, EC 1.3.3.6). Catalysed by acyl-CoA oxidase: AERYTH_01300.
- OPC6-CoA <=> trans-2-Enoyl-OPC6-CoA. OPC6-CoA + FAD <=> trans-2-Enoyl-OPC6-CoA + FADH2 (R07892, EC 1.3.3.6). Catalysed by acyl-CoA oxidase: AERYTH_01300.
- OPC4-CoA <=> trans-2-Enoyl-OPC4-CoA. OPC4-CoA + FAD <=> trans-2-Enoyl-OPC4-CoA + FADH2 (R07896, EC 1.3.3.6). Catalysed by acyl-CoA oxidase: AERYTH_01300.
- 15-cis-Phytoene <=> all-trans-Phytofluene. 15-cis-Phytoene + Acceptor <=> all-trans-Phytofluene + Reduced acceptor (R09692, EC 1.3.99.28, 1.3.99.29, 1.3.99.31). Catalysed by phytoene desaturase: AERYTH_16545.
- all-trans-Phytofluene <=> all-trans-zeta-Carotene. all-trans-Phytofluene + Acceptor <=> all-trans-zeta-Carotene + Reduced acceptor (R04787, EC 1.3.99.28, 1.3.99.29, 1.3.99.31). Catalysed by phytoene desaturase: AERYTH_16545.
- all-trans-zeta-Carotene <=> all-trans-Neurosporene. all-trans-zeta-Carotene + Reduced acceptor + Oxygen <=> all-trans-Neurosporene + 2 H2O + Acceptor (R04798, EC 1.3.99.26, 1.3.99.28, 1.3.99.31). Catalysed by phytoene desaturase: AERYTH_16545.
- all-trans-Neurosporene <=> Lycopene. all-trans-Neurosporene + Reduced acceptor + Oxygen <=> Lycopene + Acceptor + 2 H2O (R04800, EC 1.3.99.26, 1.3.99.31). Catalysed by phytoene desaturase: AERYTH_16545.
- Acetyl-CoA <=> Acetoacetyl-CoA. 2 Acetyl-CoA <=> CoA + Acetoacetyl-CoA (R00238, EC 2.3.1.9). Catalysed by acetyl-CoA C-acetyltransferase: AERYTH_02005, AERYTH_04320, AERYTH_06820, AERYTH_09525, AERYTH_16695.
- Chorismate <=> 2-Amino-2-deoxyisochorismate. 2-Amino-2-deoxyisochorismate + L-Glutamate <=> Chorismate + L-Glutamine (R08956, EC 2.6.1.86). Catalysed by 2-amino-4-deoxychorismate synthase: AERYTH_00460.
- 2-Phosphoglycolate <=> Glycolate. 2-Phosphoglycolate + H2O <=> Glycolate + Orthophosphate (R01334, EC 3.1.3.18). Catalysed by phosphoglycolate phosphatase: AERYTH_00680, AERYTH_13685.
- Glycolate + Oxygen <=> Glyoxylate + Hydrogen peroxide (R00475, EC 1.1.3.15). Catalysed by glycolate dehydrogenase FAD-linked subunit: AERYTH_15170.
- Hydrogen peroxide <=> Oxygen. 2 Hydrogen peroxide <=> Oxygen + 2 H2O (R00009, EC 1.11.1.6). Catalysed by catalase: AERYTH_03935.
- Glycine <=> L-Serine. 5,10-Methylenetetrahydrofolate + Glycine + H2O <=> Tetrahydrofolate + L-Serine (R00945, EC 2.1.2.1). Catalysed by glycine hydroxymethyltransferase: AERYTH_00220.
- Glycine <=> Ammonia. Glycine + Tetrahydrofolate + NAD+ <=> 5,10-Methylenetetrahydrofolate + Ammonia + CO2 + NADH + H+ (R01221, EC 1.4.1.27). Catalysed by glycine cleavage system P protein (glycine dehydrogenase): AERYTH_08640; dihydrolipoyl dehydrogenase: AERYTH_10830; glycine cleavage system T protein (aminomethyltransferase): AERYTH_10805; glycine cleavage system H protein: AERYTH_08615.
- alpha-D-Sedoheptulopyranose 7-phosphate <=> 2-epi-5-epi-Valiolone. alpha-D-Sedoheptulopyranose 7-phosphate <=> 2-epi-5-epi-Valiolone + Orthophosphate (R10937, EC 4.2.3.152). Catalysed by 2-epi-5-epi-valiolone synthase: AERYTH_07130.
- 2-epi-5-epi-Valiolone <=> 2-epi-5-epi-Valiolone 7-phosphate. ATP + 2-epi-5-epi-Valiolone <=> ADP + 2-epi-5-epi-Valiolone 7-phosphate (R11185, EC 2.7.1.188). Catalysed by 2-epi-5-epi-valiolone 7-kinase: AERYTH_07145.
- 5-epi-Valiolone 7-phosphate <=> 5-epi-Valiolol 7-phosphate. 5-epi-Valiolone 7-phosphate + NADH + H+ <=> 5-epi-Valiolol 7-phosphate + NAD+ (R11243, EC 1.1.1.-). Catalysed by 2-epi-valiolone-7-phosphate 1-reductase: AERYTH_07150.
- 2-Methoxy-6-all-trans-polyprenyl-1,4-benzoquinol <=> 5-Methoxy-2-methyl-3-(all-trans-polyprenyl)benzene-1,4-diol. S-Adenosyl-L-methionine + 2-Methoxy-6-all-trans-polyprenyl-1,4-benzoquinol <=> S-Adenosyl-L-homocysteine + 5-Methoxy-2-methyl-3-(all-trans-polyprenyl)benzene-1,4-diol (R09737, EC 2.1.1.201). Catalysed by demethylmenaquinone methyltransferase / 2-methoxy-6-polyprenyl-1,4-benzoquinol methylase: AERYTH_03250.
- D-Fructose 6-phosphate <=> D-Mannose 6-phosphate. D-Mannose 6-phosphate <=> D-Fructose 6-phosphate (R00772, EC 5.3.1.8). Catalysed by mannose-6-phosphate isomerase: AERYTH_14225, AERYTH_16850.
- D-Mannose 6-phosphate <=> D-Mannose 1-phosphate (R01818, EC 5.4.2.8). Catalysed by phosphomannomutase: manB (AERYTH_05035), AERYTH_12600.
- D-Mannose 1-phosphate <=> GDP-mannose. GTP + D-Mannose 1-phosphate <=> Diphosphate + GDP-mannose (R00885, EC 2.7.7.13). Catalysed by mannose-1-phosphate guanylyltransferase: AERYTH_14215.
- GDP-mannose <=> GDP-L-galactose (R00889, EC 5.1.3.18). Catalysed by GDP-D-mannose 3', 5'-epimerase: AERYTH_14005.
- Indoleglycerol phosphate <=> Indole. Indoleglycerol phosphate <=> Indole + D-Glyceraldehyde 3-phosphate (R02340, EC 4.2.1.20). Catalysed by tryptophan synthase alpha chain: AERYTH_10345; tryptophan synthase beta chain: AERYTH_10350.
- L-Methionine <=> S-Adenosyl-L-methionine. Orthophosphate + Diphosphate + S-Adenosyl-L-methionine <=> ATP + L-Methionine + H2O (R00177, EC 2.5.1.6). Catalysed by S-adenosylmethionine synthetase: AERYTH_09605.
- dTDP-4-oxo-2,6-dideoxy-D-allose <=> dTDP-4-oxo-2,6-dideoxy-L-mannose (R06433, EC 5.1.3.-). Catalysed by 5-epimerase: AERYTH_15830.
- dTDP-3-N,N-dimethylamino-2,3,6-trideoxy-4-keto-D-glucose <=> dTDP-3-N,N-dimethylamino-4-oxo-2,3,6-trideoxy-L-allose (R11046, EC 5.1.3.-). Catalysed by 5-epimerase: AERYTH_15830.
- delta-Carotene <=> alpha-Carotene (R06962, EC 5.5.1.19). Catalysed by lycopene beta-cyclase: AERYTH_16550.
- Fe-coproporphyrin III <=> Heme. Fe-coproporphyrin III + 2 Hydrogen peroxide <=> Heme + 2 CO2 + 4 H2O (R11522, EC 1.3.98.5). Catalysed by hydrogen peroxide-dependent heme synthase: AERYTH_10090.
- L-Arogenate <=> L-Phenylalanine. L-Arogenate <=> L-Phenylalanine + H2O + CO2 (R00691, EC 4.2.1.51). Catalysed by prephenate dehydratase: AERYTH_04000.
- O-Acetyl-L-serine + Hydrogen sulfide <=> L-Cysteine. O-Acetyl-L-serine + Hydrogen sulfide <=> L-Cysteine + Acetate (R00897, EC 2.5.1.47). Catalysed by cysteine synthase: AERYTH_03195.
- Cadaverine => N-Hydroxycadaverine. Cadaverine + FADH2 + Oxygen <=> N-Hydroxycadaverine + FAD + H2O (R13598, EC 1.14.13.-). Catalysed by putrescine/cadaverine/1,3-diaminopropane N-hydroxylase: AERYTH_14950.
- trans,trans-Farnesyl diphosphate <=> di-trans,poly-cis-Undecaprenyl diphosphate. trans,trans-Farnesyl diphosphate + 8 Isopentenyl diphosphate <=> di-trans,poly-cis-Undecaprenyl diphosphate + 8 Diphosphate (R06447, EC 2.5.1.31). Catalysed by undecaprenyl diphosphate synthase: AERYTH_11450.
- Ultra-long-chain mono-unsaturated trans-2-enoyl-[acyl-carrier protein] <=> Ultra-long-chain mono-unsaturated acyl-[acyl-carrier protein]. Ultra-long-chain mono-unsaturated acyl-[acyl-carrier protein] + NAD+ <=> Ultra-long-chain mono-unsaturated trans-2-enoyl-[acyl-carrier protein] + NADH + H+ (R13269, EC 1.3.1.118). Catalysed by meromycolic acid enoyl-[acyl-carrier protein] reductase: AERYTH_15530.
- Ultra-long-chain di-unsaturated trans-2-enoyl-[acyl-carrier protein] <=> Ultra-long-chain di-unsaturated acyl-[acyl-carrier protein]. Ultra-long-chain di-unsaturated acyl-[acyl-carrier protein] + NAD+ <=> Ultra-long-chain di-unsaturated trans-2-enoyl-[acyl-carrier protein] + NADH + H+ (R13273, EC 1.3.1.118). Catalysed by meromycolic acid enoyl-[acyl-carrier protein] reductase: AERYTH_15530.
- Acetyl-CoA <=> Malonyl-CoA. ATP + Acetyl-CoA + HCO3- <=> ADP + Orthophosphate + Malonyl-CoA (R00742, EC 6.4.1.2). Catalysed by acetyl-CoA carboxylase biotin carboxyl carrier protein: AERYTH_04365; acetyl-CoA/propionyl-CoA/long-chain acyl-CoA carboxylase, biotin carboxylase, biotin carboxyl carrier protein: AERYTH_04890, AERYTH_16295.
- Acetaldehyde <=> Acetate. Acetaldehyde + NAD+ + H2O <=> Acetate + NADH + H+ (R00710, EC 1.2.1.3). Catalysed by aldehyde dehydrogenase (NAD+): AERYTH_04115.
- Acetate <=> Acetyl-CoA. ATP + Acetate + CoA <=> AMP + Diphosphate + Acetyl-CoA (R00235, EC 6.2.1.1). Catalysed by acetyl-CoA synthetase: AERYTH_14140, AERYTH_14560.
- cis-beta-D-Glucosyl-2-hydroxycinnamate <=> cis-2-Hydroxycinnamate. cis-beta-D-Glucosyl-2-hydroxycinnamate + H2O <=> cis-2-Hydroxycinnamate + D-Glucose (R04998, EC 3.2.1.21). Catalysed by beta-glucosidase: AERYTH_15870.
- Acetaldehyde <=> Acetate. Acetaldehyde + NADP+ + H2O <=> Acetate + NADPH + H+ (R00711, EC 1.2.1.-). Catalysed by aldehyde dehydrogenase: AERYTH_13350.
- Malonyl-CoA <=> Dodecanoyl-[acyl-carrier protein]. Malonyl-CoA + Acetyl-CoA <=> Dodecanoyl-[acyl-carrier protein] (R11671). Catalysed by 3-oxoacyl-[acyl-carrier protein] reductase: AERYTH_02650, AERYTH_04355, fabG (AERYTH_09530).
- Pyruvate <=> Phosphoenolpyruvate. ATP + Pyruvate <=> ADP + Phosphoenolpyruvate (R00200, EC 2.7.1.40). Catalysed by pyruvate kinase: AERYTH_10320.
- Pyruvate <=> Acetyl-CoA. Pyruvate + CoA + NAD+ <=> Acetyl-CoA + CO2 + NADH + H+ (R00209, EC 1.2.1.104). Catalysed by pyruvate dehydrogenase E1 component: AERYTH_11165, AERYTH_13015; dihydrolipoyl dehydrogenase: AERYTH_10830; pyruvate dehydrogenase E2 component (dihydrolipoyllysine-residue acetyltransferase): AERYTH_10835.
- Oxaloacetate <=> Phosphoenolpyruvate. GTP + Oxaloacetate <=> GDP + Phosphoenolpyruvate + CO2 (R00431, EC 4.1.1.32). Catalysed by phosphoenolpyruvate carboxykinase (GTP): AERYTH_15610.
- Oxaloacetate <=> Phosphoenolpyruvate. ITP + Oxaloacetate <=> IDP + Phosphoenolpyruvate + CO2 (R00726, EC 4.1.1.32). Catalysed by phosphoenolpyruvate carboxykinase (GTP): AERYTH_15610.
- Sinapyl alcohol <=> Syringyl lignin (R03919, EC 1.11.1.21). Catalysed by catalase-peroxidase: AERYTH_11895.
- Dopamine <=> 3,4-Dihydroxyphenylacetaldehyde. Dopamine + H2O + Oxygen <=> 3,4-Dihydroxyphenylacetaldehyde + Ammonia + Hydrogen peroxide (R04300, EC 1.4.3.21, 1.4.3.4). Catalysed by monoamine oxidase: AERYTH_15960; primary-amine oxidase: AERYTH_06335.
- (S)-4-Hydroxymandelate <=> 4-Hydroxyphenylglyoxylate. (S)-4-Hydroxymandelate + Oxygen <=> 4-Hydroxyphenylglyoxylate + Hydrogen peroxide (R06633, EC 1.1.3.46). Catalysed by 4-hydroxymandelate oxidase: AERYTH_16755.
- L-Tyrosine <=> 3-(4-Hydroxyphenyl)pyruvate. L-Tyrosine + 2-Oxoglutarate <=> 3-(4-Hydroxyphenyl)pyruvate + L-Glutamate (R00734, EC 2.6.1.9). Catalysed by histidinol-phosphate aminotransferase: AERYTH_00515, AERYTH_10440.
- Coniferyl alcohol <=> Guaiacyl lignin (R02596, EC 1.11.1.21). Catalysed by catalase-peroxidase: AERYTH_11895.
- 4-Coumaryl alcohol <=> p-Hydroxyphenyl lignin (R04007, EC 1.11.1.21). Catalysed by catalase-peroxidase: AERYTH_11895.
- all-trans-Neurosporene <=> beta-Zeacarotene (R04801, EC 5.5.1.19). Catalysed by lycopene beta-cyclase: AERYTH_16550.
- Isopentenyl diphosphate + Geranyl diphosphate <=> 2-cis,6-trans-Farnesyl diphosphate. Geranyl diphosphate + Isopentenyl diphosphate <=> 2-cis,6-trans-Farnesyl diphosphate + Diphosphate (R08528, EC 2.5.1.68). Catalysed by short-chain Z-isoprenyl diphosphate synthase: AERYTH_12845.
- Dimethylallyl diphosphate <=> tRNA containing 6-isopentenyladenosine. Dimethylallyl diphosphate + tRNA adenine <=> Diphosphate + tRNA containing 6-isopentenyladenosine (R01122, EC 2.5.1.75). Catalysed by tRNA dimethylallyltransferase: AERYTH_07895.
- Dimethylallyl diphosphate <=> 1-Hydroxy-2-methyl-2-butenyl 4-diphosphate. Dimethylallyl diphosphate + 2 Oxidized ferredoxin + H2O <=> 1-Hydroxy-2-methyl-2-butenyl 4-diphosphate + 2 Reduced ferredoxin + 2 H+ (R08210, EC 1.17.7.4). Catalysed by 4-hydroxy-3-methylbut-2-en-1-yl diphosphate reductase: AERYTH_12740.
- Menaquinone <=> Menaquinol. Menaquinone + H+ + NADH <=> Menaquinol + NAD+ (R02964, EC 1.6.5.2). Catalysed by NAD(P)H dehydrogenase (quinone): AERYTH_14765, AERYTH_17005.
- 6-Amino-6-deoxyfutalosine <=> Futalosine. 6-Amino-6-deoxyfutalosine + H2O <=> Futalosine + Ammonia (R10695, EC 3.5.4.40). Catalysed by aminodeoxyfutalosine deaminase: AERYTH_16115.
- Phylloquinol <=> Phylloquinone. Phylloquinone + NADH + H+ <=> Phylloquinol + NAD+ (R03816, EC 1.6.5.2). Catalysed by NAD(P)H dehydrogenase (quinone): AERYTH_14765, AERYTH_17005.
- Diacetyl <=> (S)-Acetoin. Diacetyl + NADH + H+ <=> (S)-Acetoin + NAD+ (R09078, EC 1.1.1.304). Catalysed by meso-butanediol dehydrogenase / (S,S)-butanediol dehydrogenase / diacetyl reductase: AERYTH_14565.
- L-Valine <=> 3-Methyl-2-oxobutanoic acid. L-Valine + Pyruvate <=> 3-Methyl-2-oxobutanoic acid + L-Alanine (R01215, EC 2.6.1.66). Catalysed by alanine-synthesizing transaminase: AERYTH_10480.
- L-Valine <=> 3-Methyl-2-oxobutanoic acid. L-Valine + H2O + NAD+ <=> 3-Methyl-2-oxobutanoic acid + Ammonia + NADH + H+ (R01434, EC 1.4.1.23). Catalysed by valine dehydrogenase (NAD+): AERYTH_02625.
- 2-Oxoglutarate <=> Succinyl-CoA. 2-Oxoglutarate + CoA + NAD+ <=> Succinyl-CoA + CO2 + NADH + H+ (R08549, EC 1.2.1.105). Catalysed by dihydrolipoyl dehydrogenase: AERYTH_10830; multifunctional 2-oxoglutarate metabolism enzyme: kgd (AERYTH_06540).
- L-Glutamate <=> 2-Oxoglutarate. 2 L-Glutamate + NADP+ <=> L-Glutamine + 2-Oxoglutarate + NADPH + H+ (R00114, EC 1.4.1.13). Catalysed by glutamate synthase (NADPH) large chain: AERYTH_10330; glutamate synthase (NADPH) small chain: gltD (AERYTH_10325).
- L-Glutamate <=> L-Glutamyl 5-phosphate. ATP + L-Glutamate <=> ADP + L-Glutamyl 5-phosphate (R00239, EC 2.7.2.11). Catalysed by glutamate 5-kinase: AERYTH_11975.
- L-Glutamate <=> N-Acetyl-L-glutamate. Acetyl-CoA + L-Glutamate <=> CoA + N-Acetyl-L-glutamate (R00259, EC 2.3.1.1). Catalysed by glutamate N-acetyltransferase / amino-acid N-acetyltransferase: AERYTH_08475; N-acetylglutamate synthase: AERYTH_04150.
- N-Acetyl-L-glutamate <=> N-Acetyl-L-glutamate 5-phosphate. ATP + N-Acetyl-L-glutamate <=> ADP + N-Acetyl-L-glutamate 5-phosphate (R02649, EC 2.7.2.8). Catalysed by acetylglutamate kinase: AERYTH_08480.
- Links L-2,4-Diaminobutanoate and 1,3-Diaminopropane. L-2,4-Diaminobutanoate <=> 1,3-Diaminopropane + CO2 (R07650, EC 4.1.1.86). Catalysed by L-2,4-diaminobutyrate decarboxylase: AERYTH_14955.
- Uroporphyrinogen I <=> Coproporphyrinogen I. Uroporphyrinogen I <=> Coproporphyrinogen I + 4 CO2 (R04972, EC 4.1.1.37). Catalysed by uroporphyrinogen decarboxylase: AERYTH_10100.
- Coproporphyrinogen III <=> Coproporphyrin III. Coproporphyrinogen III + 3 Oxygen <=> Coproporphyrin III + 3 Hydrogen peroxide (R04178, EC 1.3.3.15). Catalysed by protoporphyrinogen/coproporphyrinogen III oxidase: AERYTH_10095.
- Protoporphyrin <=> Magnesium protoporphyrin. ATP + Protoporphyrin + Magnesium cation + H2O <=> ADP + Orthophosphate + Magnesium protoporphyrin + 2 H+ (R03877, EC 6.6.1.1). Catalysed by magnesium chelatase subunit D: AERYTH_14630; magnesium chelatase subunit I: AERYTH_00965.
- Heme <=> Heme O. Heme + H2O + trans,trans-Farnesyl diphosphate <=> Heme O + Diphosphate (R07411, EC 2.5.1.141). Catalysed by heme o synthase: AERYTH_09375.
- Heme O <=> Heme A. Heme O + H2O + 2 Acceptor <=> Heme A + 2 Reduced acceptor (R07412, EC 1.17.99.9). Catalysed by heme a synthase: AERYTH_09365.
- Heme <=> Biliverdin. Heme + 6 Reduced ferredoxin + 3 Oxygen + 6 H+ <=> Biliverdin + Fe2+ + CO + 6 Oxidized ferredoxin + 3 H2O (R11579, EC 1.14.15.20). Catalysed by heme oxygenase (biliverdin-producing, ferredoxin): AERYTH_13540.
- 3-Phospho-D-glycerate <=> 3-Phospho-D-glyceroyl phosphate. ATP + 3-Phospho-D-glycerate <=> ADP + 3-Phospho-D-glyceroyl phosphate (R01512, EC 2.7.2.3). Catalysed by phosphoglycerate kinase: pgk (AERYTH_09425).
- 3-Phospho-D-glycerate <=> 3-Phosphonooxypyruvate. 3-Phospho-D-glycerate + NAD+ <=> 3-Phosphonooxypyruvate + NADH + H+ (R01513, EC 1.1.1.95). Catalysed by D-3-phosphoglycerate dehydrogenase / 2-oxoglutarate reductase: AERYTH_16855.
- L-Serine <=> Pyruvate. L-Serine <=> Pyruvate + Ammonia (R00220, EC 4.3.1.19). Catalysed by threonine dehydratase: AERYTH_02880, AERYTH_12895.
- L-Serine <=> O-Phospho-L-serine. O-Phospho-L-serine + H2O <=> L-Serine + Orthophosphate (R00582, EC 3.1.3.3). Catalysed by phosphoserine phosphatase: AERYTH_09255.
- O-Phospho-L-serine <=> 3-Phosphonooxypyruvate. O-Phospho-L-serine + 2-Oxoglutarate <=> 3-Phosphonooxypyruvate + L-Glutamate (R04173, EC 2.6.1.52). Catalysed by phosphoserine aminotransferase: AERYTH_13220.
- L-Serine <=> L-Cysteine. L-Serine + Hydrogen sulfide <=> L-Cysteine + H2O (R00891, EC 4.2.1.22). Catalysed by cystathionine beta-synthase: AERYTH_10140.
- L-Serine <=> L-Cystathionine. L-Serine + L-Homocysteine <=> L-Cystathionine + H2O (R01290, EC 4.2.1.22). Catalysed by cystathionine beta-synthase: AERYTH_10140.
- L-Cystathionine <=> L-Homocysteine. L-Cystathionine + H2O <=> L-Homocysteine + Ammonia + Pyruvate (R01286, EC 4.4.1.13). Catalysed by cysteine-S-conjugate beta-lyase: AERYTH_15220.
- L-Homocysteine <=> L-Methionine. 5-Methyltetrahydrofolate + L-Homocysteine <=> Tetrahydrofolate + L-Methionine (R00946, EC 2.1.1.13). Catalysed by 5-methyltetrahydrofolate--homocysteine methyltransferase: AERYTH_09010.
- 2-(2'-Methylthio)ethylmalic acid <=> 3-(2'-Methylthio)ethylmalic acid (R08620, EC 4.2.1.170). Catalysed by 3-isopropylmalate/(R)-2-methylmalate dehydratase large subunit: AERYTH_11365.
- 2-Oxo-5-methylthiopentanoic acid <=> Homomethionine. 2-Oxo-5-methylthiopentanoic acid + L-Amino acid <=> Homomethionine + 2-Oxo acid (R08622, EC 2.6.1.-). Catalysed by branched-chain amino acid aminotransferase: AERYTH_07095, AERYTH_09985.
- D-Glycerate <=> 2-Phospho-D-glycerate. D-Glycerate + ATP <=> 2-Phospho-D-glycerate + ADP (R08572, EC 2.7.1.165). Catalysed by glycerate 2-kinase: AERYTH_10770.
- 2-Phospho-D-glycerate <=> Phosphoenolpyruvate. 2-Phospho-D-glycerate <=> Phosphoenolpyruvate + H2O (R00658, EC 4.2.1.11). Catalysed by enolase 1/2/3: eno (AERYTH_13175).
- 2-Phospho-D-glycerate <=> 3-Phospho-D-glycerate (R01518, EC 5.4.2.11). Catalysed by 2,3-bisphosphoglycerate-dependent phosphoglycerate mutase: AERYTH_01755.
- Ammonia <=> L-Glutamine. L-Glutamine + H2O <=> L-Glutamate + Ammonia (R00256, EC 3.5.1.2, 6.3.5.5). Catalysed by glutaminase: AERYTH_06555; carbamoyl-phosphate synthase large subunit: carB; carbamoyl-phosphate synthase small subunit: AERYTH_09645; phosphoribosylformylglycinamidine synthase subunit PurQ / glutaminase: AERYTH_03740.
- L-Proline <=> (S)-1-Pyrroline-5-carboxylate. L-Proline + NAD+ <=> (S)-1-Pyrroline-5-carboxylate + NADH + H+ (R01248, EC 1.5.1.2). Catalysed by pyrroline-5-carboxylate reductase: AERYTH_03065.
- L-Proline <=> (S)-1-Pyrroline-5-carboxylate. L-Proline + NADP+ <=> (S)-1-Pyrroline-5-carboxylate + NADPH + H+ (R01251, EC 1.5.1.2). Catalysed by pyrroline-5-carboxylate reductase: AERYTH_03065.
- L-Proline <=> (S)-1-Pyrroline-5-carboxylate. L-Proline + Quinone <=> (S)-1-Pyrroline-5-carboxylate + Hydroquinone (R01253, EC 1.5.5.2). Catalysed by RHH-type transcriptional regulator, proline utilization regulon repressor / proline dehydrogenase / delta 1-pyrroline-5-carboxylate dehydrogenase: AERYTH_08260.
- ATP + Glycerol <=> ADP + sn-Glycerol 3-phosphate (R00847, EC 2.7.1.30). Catalysed by glycerol kinase: glpK (AERYTH_08765).
- Links sn-Glycerol 3-phosphate and Glycerol. sn-Glycerol 3-phosphate + H2O <=> Glycerol + Orthophosphate (R00841, EC 3.1.3.21). Catalysed by glycerol-1-phosphatase: AERYTH_12365.
- Links D-Glyceraldehyde and D-Glycerate. D-Glyceraldehyde + NAD+ + H2O <=> D-Glycerate + NADH + H+ (R01752, EC 1.2.1.3). Catalysed by aldehyde dehydrogenase (NAD+): AERYTH_04115.
- Phosphatidate <=> CDP-diacylglycerol. CTP + Phosphatidate <=> Diphosphate + CDP-diacylglycerol (R01799, EC 2.7.7.41). Catalysed by phosphatidate cytidylyltransferase: AERYTH_07480.
- Phosphatidate <=> 1-Acyl-sn-glycerol 3-phosphate. Phosphatidate + CoA <=> 1-Acyl-sn-glycerol 3-phosphate + Acyl-CoA (R02241, EC 2.3.1.51). Catalysed by 1-acyl-sn-glycerol-3-phosphate acyltransferase: AERYTH_10645, AERYTH_12280.
- 1,2-Diacyl-sn-glycerol <=> Phosphatidate. ATP + 1,2-Diacyl-sn-glycerol <=> ADP + Phosphatidate (R02240, EC 2.7.1.107). Catalysed by diacylglycerol kinase (ATP): AERYTH_03690, AERYTH_08910, AERYTH_16810.
- Links Triacylglycerol and 1,2-Diacyl-sn-glycerol. Triacylglycerol + CoA <=> 1,2-Diacyl-sn-glycerol + Acyl-CoA (R02251, EC 2.3.1.20). Catalysed by wax synthase / diacylglycerol O-acyltransferase: AERYTH_05115, AERYTH_05780.
- ADP <=> ATP. ATP + NDP <=> ADP + Nucleoside triphosphate (R00331, EC 2.7.4.6). Catalysed by nucleoside-diphosphate kinase: AERYTH_12030.
